A KEGG organism pathway
Organism: Rubrivivax gelatinosus (Prokaryotes > Bacteria > Betaproteobacteria > Rubrivivax) (part 8 of 9)
Genes are placed on KEGG's reference pathway by orthology. The organism may not use every step.

Further reactions
* Heme O <=> Heme A. Heme O + H2O + 2 Acceptor <=> Heme A + 2 Reduced acceptor (R07412, EC 1.17.99.9). Catalysed by heme a synthase: ctaA (RGE_41790).
* L-Proline <=> Hydroxyproline. L-Proline + 2-Oxoglutarate + Oxygen <=> Hydroxyproline + Succinate + CO2 (R01252, EC 1.14.11.2). Catalysed by prolyl 4-hydroxylase: RGE_13160.
* Hydroxyproline <=> L-1-Pyrroline-3-hydroxy-5-carboxylate. Hydroxyproline + NAD+ <=> L-1-Pyrroline-3-hydroxy-5-carboxylate + NADH + H+ (R03291, EC 1.5.1.2). Catalysed by pyrroline-5-carboxylate reductase: proC.
* Hydroxyproline <=> L-1-Pyrroline-3-hydroxy-5-carboxylate. Hydroxyproline + NADP+ <=> L-1-Pyrroline-3-hydroxy-5-carboxylate + NADPH + H+ (R03293, EC 1.5.1.2). Catalysed by pyrroline-5-carboxylate reductase: proC.
* alpha-D-Ribose 1-phosphate <=> D-Ribose 5-phosphate (R01057, EC 5.4.2.2). Catalysed by phosphoglucomutase: pgm.
* UMP <=> UTP. UTP + H2O <=> UMP + Diphosphate (R00662, EC 3.6.1.-). Catalysed by nucleoside triphosphate pyrophosphatase: RGE_38480; UTP pyrophosphatase: RGE_38390.
* UMP <=> Uridine. UMP + H2O <=> Uridine + Orthophosphate (R00963, EC 3.1.3.5). Catalysed by 5'-nucleotidase: RGE_07790, RGE_45750; 5'/3'-nucleotidase: surE; 5'-nucleotidase / UDP-sugar diphosphatase: RGE_05350.
* UMP <=> Uracil. UMP + Diphosphate <=> Uracil + 5-Phospho-alpha-D-ribose 1-diphosphate (R00966, EC 2.4.2.9). Catalysed by uracil phosphoribosyltransferase: upp (RGE_32780), upp (RGE_45450); pyrimidine operon attenuation protein / uracil phosphoribosyltransferase: pyrR (RGE_42010).
* Thiamin diphosphate <=> Thiamin monophosphate. Thiamin diphosphate + H2O <=> Thiamin monophosphate + Orthophosphate (R00615, EC 3.6.1.-). Catalysed by ribosome biogenesis GTPase / thiamine phosphate phosphatase: rsgA.
* Thiamin diphosphate <=> Thiamin triphosphate. Thiamin diphosphate + ADP <=> Thiamin triphosphate + AMP (R11319, EC 2.7.4.3). Catalysed by adenylate kinase: adk.
* 1-Phosphatidyl-D-myo-inositol <=> Inositol 1-phosphate. 1-Phosphatidyl-D-myo-inositol + H2O <=> Inositol 1-phosphate + 1,2-Diacyl-sn-glycerol (R03332, EC 3.1.4.3). Catalysed by phospholipase C: plc (RGE_22010).
* Inositol 1-phosphate <=> myo-Inositol. Inositol 1-phosphate + H2O <=> myo-Inositol + Orthophosphate (R01185, EC 3.1.3.25). Catalysed by myo-inositol-1(or 4)-monophosphatase: suhB.
* Triacylated phosphatidyl-myo-inositol monomannoside <=> Triacylated phosphatidyl-myo-inositol dimannoside. GDP-D-mannose + Triacylated phosphatidyl-myo-inositol monomannoside <=> GDP + Triacylated phosphatidyl-myo-inositol dimannoside (R12041, EC 2.4.1.346). Catalysed by phosphatidyl-myo-inositol dimannoside synthase: RGE_04210.
* Triacylated phosphatidyl-myo-inositol dimannoside <=> Triacylated phosphatidyl-myo-inositol trimannoside. GDP-D-mannose + Triacylated phosphatidyl-myo-inositol dimannoside <=> GDP + Triacylated phosphatidyl-myo-inositol trimannoside (R11994, EC 2.4.1.-). Catalysed by alpha-1,6-mannosyltransferase: RGE_24800.
* Phosphatidyl-myo-inositol monomannoside <=> Phosphatidyl-myo-inositol dimannoside. GDP-D-mannose + Phosphatidyl-myo-inositol monomannoside <=> GDP + Phosphatidyl-myo-inositol dimannoside (R12040, EC 2.4.1.346). Catalysed by phosphatidyl-myo-inositol dimannoside synthase: RGE_04210.
* Menaquinone <=> Menaquinol. Menaquinone + H+ + NADH <=> Menaquinol + NAD+ (R02964, EC 1.6.5.2). Catalysed by NAD(P)H dehydrogenase (quinone): RGE_23910; NAD(P)H dehydrogenase (quinone): RGE_20750.
* 2-Polyprenyl-6-methoxyphenol <=> 2-Polyprenyl-6-methoxy-1,4-benzoquinone. 2-Polyprenyl-6-methoxyphenol + Oxygen <=> 2-Polyprenyl-6-methoxy-1,4-benzoquinone + H2O (R08773, EC 1.14.13.-). Catalysed by 2-octaprenyl-6-methoxyphenol hydroxylase: ubiH.
* 2-Polyprenyl-6-methoxy-1,4-benzoquinone <=> 2-Polyprenyl-3-methyl-6-methoxy-1,4-benzoquinone. 2-Polyprenyl-6-methoxy-1,4-benzoquinone + S-Adenosyl-L-methionine <=> 2-Polyprenyl-3-methyl-6-methoxy-1,4-benzoquinone + S-Adenosyl-L-homocysteine (R08774). Catalysed by demethylmenaquinone methyltransferase / 2-methoxy-6-polyprenyl-1,4-benzoquinol methylase: ubiE.
* 2-Polyprenyl-3-methyl-6-methoxy-1,4-benzoquinone <=> 2-Polyprenyl-3-methyl-5-hydroxy-6-methoxy-1,4-benzoquinone. 2-Polyprenyl-3-methyl-6-methoxy-1,4-benzoquinone + Reduced acceptor + Oxygen <=> 2-Polyprenyl-3-methyl-5-hydroxy-6-methoxy-1,4-benzoquinone + Acceptor + H2O (R08775, EC 1.14.13.-). Catalysed by 3-demethoxyubiquinol 3-hydroxylase: coq7.
* Links Ubiquinol and Ubiquinone. 2 Ubiquinol + Oxygen + 4 H+ <=> 2 Ubiquinone + 2 H2O + 4 H+ (R11325, EC 7.1.1.7). Catalysed by cytochrome bd ubiquinol oxidase subunit I: qoxA (RGE_20020); cytochrome bd ubiquinol oxidase subunit II: qoxB (RGE_20030).
* L-Homocysteine <=> L-Methionine. S-Methyl-L-methionine + L-Homocysteine <=> 2 L-Methionine (R11063, EC 2.1.1.10). Catalysed by homocysteine S-methyltransferase: mmuM (RGE_11490).
* meso-2,6-Diaminoheptanedioate <=> UDP-N-acetylmuramoyl-L-alanyl-gamma-D-glutamyl-meso-2,6-diaminopimelate. ATP + UDP-N-acetylmuramoyl-L-alanyl-D-glutamate + meso-2,6-Diaminoheptanedioate <=> ADP + Orthophosphate + UDP-N-acetylmuramoyl-L-alanyl-gamma-D-glutamyl-meso-2,6-diaminopimelate (R02788, EC 6.3.2.13). Catalysed by UDP-N-acetylmuramoyl-L-alanyl-D-glutamate--2,6-diaminopimelate ligase: murE (RGE_09490).
* UDP-N-acetylmuramoyl-L-alanyl-gamma-D-glutamyl-meso-2,6-diaminopimelate <=> UDP-N-acetylmuramoyl-L-alanyl-D-glutamyl-6-carboxy-L-lysyl-D-alanyl-D-alanine. ATP + UDP-N-acetylmuramoyl-L-alanyl-gamma-D-glutamyl-meso-2,6-diaminopimelate + D-Alanyl-D-alanine <=> ADP + Orthophosphate + UDP-N-acetylmuramoyl-L-alanyl-D-glutamyl-6-carboxy-L-lysyl-D-alanyl-D-alanine (R04617, EC 6.3.2.10). Catalysed by UDP-N-acetylmuramoyl-tripeptide--D-alanyl-D-alanine ligase: murF (RGE_09500).
* UDP-N-acetylmuramoyl-L-alanyl-D-glutamyl-6-carboxy-L-lysyl-D-alanyl-D-alanine <=> Undecaprenyl-diphospho-N-acetylmuramoyl-L-alanyl-D-glutamyl-meso-2,6-diaminopimeloyl-D-alanyl-D-alanine. UDP-N-acetylmuramoyl-L-alanyl-D-glutamyl-6-carboxy-L-lysyl-D-alanyl-D-alanine + di-trans,poly-cis-Undecaprenyl phosphate <=> UMP + Undecaprenyl-diphospho-N-acetylmuramoyl-L-alanyl-D-glutamyl-meso-2,6-diaminopimeloyl-D-alanyl-D-alanine (R05630, EC 2.7.8.13). Catalysed by phospho-N-acetylmuramoyl-pentapeptide-transferase: mraY (RGE_09510).
* Undecaprenyl-diphospho-N-acetylmuramoyl-L-alanyl-D-glutamyl-meso-2,6-diaminopimeloyl-D-alanyl-D-alanine <=> Undecaprenyl-diphospho-N-acetylmuramoyl-(N-acetylglucosamine)-L-alanyl-D-glutamyl-meso-2,6-diaminopimeloyl-D-alanyl-D-alanine. Undecaprenyl-diphospho-N-acetylmuramoyl-L-alanyl-D-glutamyl-meso-2,6-diaminopimeloyl-D-alanyl-D-alanine + UDP-N-acetyl-alpha-D-glucosamine <=> Undecaprenyl-diphospho-N-acetylmuramoyl-(N-acetylglucosamine)-L-alanyl-D-glutamyl-meso-2,6-diaminopimeloyl-D-alanyl-D-alanine + UDP (R05032, EC 2.4.1.227). Catalysed by UDP-N-acetylglucosamine--N-acetylmuramyl-(pentapeptide) pyrophosphoryl-undecaprenol N-acetylglucosamine transferase: murG (RGE_09540).
* UDP-glucose <=> alpha,alpha'-Trehalose 6-phosphate. UDP-glucose + alpha-D-Glucose 6-phosphate <=> UDP + alpha,alpha'-Trehalose 6-phosphate (R02737, EC 2.4.1.15). Catalysed by trehalose 6-phosphate synthase/phosphatase: RGE_23570.
* alpha,alpha'-Trehalose 6-phosphate <=> alpha,alpha-Trehalose. alpha,alpha'-Trehalose 6-phosphate + H2O <=> alpha,alpha-Trehalose + Orthophosphate (R02778, EC 3.1.3.12). Catalysed by trehalose 6-phosphate phosphatase: otsB (RGE_23560); trehalose 6-phosphate synthase/phosphatase: RGE_23570.
* O-Succinyl-L-homoserine <=> L-Homocysteine. O-Succinyl-L-homoserine + Hydrogen sulfide <=> L-Homocysteine + Succinate (R01288, EC 2.5.1.-). Catalysed by O-succinylhomoserine sulfhydrylase: metZ (RGE_12610).
* (Indol-3-yl)acetamide <=> Indole-3-acetate. (Indol-3-yl)acetamide + H2O <=> Indole-3-acetate + Ammonia (R03096, EC 3.5.1.4). Catalysed by amidase: RGE_07010, RGE_46080.
* L-Formylkynurenine <=> Formylanthranilate. L-Formylkynurenine + H2O <=> Formylanthranilate + L-Alanine (R03936, EC 3.7.1.3). Catalysed by kynureninase: kynU.
* Formylanthranilate <=> Anthranilate. Formylanthranilate + H2O <=> Formate + Anthranilate (R00988, EC 3.5.1.9). Catalysed by arylformamidase: RGE_31070; arylformamidase: RGE_13230.
* Anthranilate <=> L-Kynurenine. L-Kynurenine + H2O <=> Anthranilate + L-Alanine (R00987, EC 3.7.1.3). Catalysed by kynureninase: kynU.
* 3-Hydroxyanthranilate <=> Cinnavalininate. 2 3-Hydroxyanthranilate + 4 Oxygen <=> Cinnavalininate + 2 Superoxide + 2 Hydrogen peroxide + 2 H+ (R02670, EC 1.11.1.21). Catalysed by catalase-peroxidase: katG.
* Nicotinate D-ribonucleotide <=> Nicotinate. Nicotinate D-ribonucleotide + Diphosphate + ADP + Orthophosphate <=> Nicotinate + 5-Phospho-alpha-D-ribose 1-diphosphate + ATP + H2O + H+ (R01724, EC 6.3.4.21). Catalysed by nicotinate phosphoribosyltransferase: pncB (RGE_36310).
* Nicotinate D-ribonucleotide <=> Nicotinate D-ribonucleoside. Nicotinate D-ribonucleotide + H2O <=> Nicotinate D-ribonucleoside + Orthophosphate (R03346, EC 3.1.3.5). Catalysed by 5'-nucleotidase: RGE_07790, RGE_45750; 5'/3'-nucleotidase: surE; 5'-nucleotidase / UDP-sugar diphosphatase: RGE_05350.
* Nicotinate D-ribonucleoside <=> Nicotinate. Nicotinate D-ribonucleoside + Orthophosphate <=> Nicotinate + alpha-D-Ribose 1-phosphate + H+ (R02295, EC 2.4.2.1). Catalysed by purine-nucleoside phosphorylase: punA.
* NAD+ <=> NADP+. ATP + NAD+ <=> ADP + NADP+ (R00104, EC 2.7.1.23). Catalysed by NAD+ kinase: ppnK (RGE_08810).
* NAD+ <=> Nicotinamide. NAD+ + Histone N6-acetyl-L-lysine + H2O <=> Nicotinamide + Histone-L-lysine + O-Acetyl-ADP-ribose + H+ (R10633, EC 2.3.1.286). Catalysed by NAD-dependent protein deacetylase/lipoamidase: RGE_12800.
* NAD+ <=> Nicotinamide. NAD+ + Protein N6-acetyl-L-lysine + H2O <=> Nicotinamide + Protein lysine + O-Acetyl-ADP-ribose + H+ (R10634, EC 2.3.1.286). Catalysed by NAD-dependent protein deacetylase/lipoamidase: RGE_12800.
* NAD+ <=> NADP+. NADPH + NAD+ + H+ <=> NADP+ + NADH + H+ (R13176, EC 7.1.1.1). Catalysed by proton-translocating NAD(P)+ transhydrogenase subunit alpha: pntA (RGE_01330), pntAB (RGE_01340), pntAB (RGE_46130), pntAA (RGE_46140); proton-translocating NAD(P)+ transhydrogenase subunit beta: pntB (RGE_01350), pntB (RGE_46120).
* dGDP <=> dGTP. dGTP + Pyruvate <=> dGDP + Phosphoenolpyruvate (R01858, EC 2.7.1.40). Catalysed by pyruvate kinase: pyk, RGE_22610.
* dGDP <=> dGMP. ATP + dGMP <=> ADP + dGDP (R02090, EC 2.7.4.8). Catalysed by guanylate kinase: gmk.
* L-Alanine <=> D-Alanine (R00401, EC 5.1.1.1). Catalysed by alanine racemase: alr (RGE_01690).
* Formylmethanofuran <=> Formate. Formylmethanofuran + H2O <=> Formate + Methanofuran (R08060, EC 1.2.7.12). Catalysed by formylmethanofuran dehydrogenase subunit A: fhcA; formylmethanofuran dehydrogenase subunit B: fhcB; formylmethanofuran dehydrogenase subunit C: fhcC.
* Formate <=> CO2. Formate + NAD+ <=> H+ + CO2 + NADH (R00519, EC 1.17.1.9). Catalysed by formate dehydrogenase major subunit: fdoG (RGE_11420), fdsA (RGE_36640); formate dehydrogenase iron-sulfur subunit: fdoH (RGE_11410), fdsB (RGE_36650); formate dehydrogenase subunit delta: fdsD (RGE_36630); formate dehydrogenase subunit gamma: fdoI (RGE_11400), fdsG (RGE_36660).
* Oxalate <=> Oxalyl-CoA. ATP + Oxalate + CoA <=> AMP + Diphosphate + Oxalyl-CoA (R01558, EC 6.2.1.8). Catalysed by oxalate---CoA ligase: RGE_16610.
* 5,10-Methenyltetrahydromethanopterin <=> 5,10-Methylenetetrahydromethanopterin. 5,10-Methylenetetrahydromethanopterin + NADP+ <=> 5,10-Methenyltetrahydromethanopterin + NADPH (R08059, EC 1.5.1.-). Catalysed by methylene-tetrahydromethanopterin dehydrogenase: mtdB (RGE_40230).
* 4-Guanidinobutanamide <=> 4-Guanidinobutanoate. 4-Guanidinobutanamide + H2O <=> 4-Guanidinobutanoate + Ammonia (R03180, EC 3.5.1.4). Catalysed by amidase: RGE_07010, RGE_46080.
* L-Arginine <=> D-Arginine (R00567, EC 5.1.1.10). Catalysed by amino-acid racemase: RGE_30070.
* 4-Guanidinobutanal <=> 4-Guanidinobutanoate. 4-Guanidinobutanal + NAD+ + H2O <=> 4-Guanidinobutanoate + NADH + H+ (R03177, EC 1.2.1.54). Catalysed by 4-guanidinobutyraldehyde dehydrogenase / NAD-dependent aldehyde dehydrogenase: aldH (RGE_26320).
* D-Arginine <=> 5-Guanidino-2-oxopentanoate. D-Arginine + 2-Oxo acid <=> 5-Guanidino-2-oxopentanoate + D-Amino acid (R02924, EC 2.6.1.21). Catalysed by D-alanine transaminase: RGE_44090.
* Indole <=> L-Tryptophan. L-Serine + Indole <=> L-Tryptophan + H2O (R00674, EC 4.2.1.20). Catalysed by tryptophan synthase alpha chain: trpA; tryptophan synthase beta chain: trpB; tryptophan synthase beta chain: RGE_26940.
* Pyridoxal phosphate <=> Pyridoxamine phosphate. Pyridoxamine phosphate + H2O + Oxygen <=> Pyridoxal phosphate + Ammonia + Hydrogen peroxide (R00277, EC 1.4.3.5). Catalysed by pyridoxamine 5'-phosphate oxidase: pdxH, RGE_41590.
* D-Glucono-1,5-lactone <=> beta-D-Glucose. beta-D-Glucose + NAD+ <=> D-Glucono-1,5-lactone + NADH + H+ (R01520, EC 1.1.1.47). Catalysed by glucose 1-dehydrogenase: RGE_34440.
* D-Glucono-1,5-lactone <=> beta-D-Glucose. beta-D-Glucose + NADP+ <=> D-Glucono-1,5-lactone + NADPH + H+ (R01521, EC 1.1.1.47). Catalysed by glucose 1-dehydrogenase: RGE_34440.
* D-Glucono-1,5-lactone <=> D-Glucose. D-Glucose + Ubiquinone <=> D-Glucono-1,5-lactone + Ubiquinol (R06620, EC 1.1.5.2). Catalysed by quinoprotein glucose dehydrogenase: gcd (RGE_36270).
* D-Gluconic acid <=> 6-Phospho-D-gluconate. ATP + D-Gluconic acid <=> ADP + 6-Phospho-D-gluconate (R01737, EC 2.7.1.12). Catalysed by gluconokinase: gntK (RGE_32500).
* O-Phospho-L-serine <=> L-Cysteine. O-Phospho-L-serine + Hydrogen sulfide <=> L-Cysteine + Orthophosphate (R07274, EC 2.5.1.47). Catalysed by cysteine synthase: cysK.
* Thymine <=> Thymidine. Thymidine + Orthophosphate <=> Thymine + 2-Deoxy-D-ribose 1-phosphate (R01570, EC 2.4.2.4). Catalysed by thymidine phosphorylase: deoA (RGE_41970), deoA (RGE_45760).
* dTTP <=> dTMP. dTTP + H2O <=> dTMP + Diphosphate (R11323, EC 3.6.1.-). Catalysed by nucleoside triphosphate pyrophosphatase: RGE_38480.
* Thymidine <=> dTMP. dTMP + H2O <=> Thymidine + Orthophosphate (R01569, EC 3.1.3.5, 3.1.3.89). Catalysed by 5'-nucleotidase: RGE_07790, RGE_45750; 5'/3'-nucleotidase: surE; 5'-nucleotidase: RGE_20350; 5'-nucleotidase / UDP-sugar diphosphatase: RGE_05350.
* Pimeloyl-CoA <=> 6-Carboxyhex-2-enoyl-CoA. Pimeloyl-CoA + NAD+ <=> 6-Carboxyhex-2-enoyl-CoA + NADH + H+ (R05311, EC 1.3.1.62). Catalysed by pimeloyl-CoA dehydrogenase large subunit: RGE_14080; pimeloyl-CoA dehydrogenase small subunit: RGE_14070.
* 3-Hydroxypimeloyl-CoA <=> 3-Oxopimeloyl-CoA. 3-Hydroxypimeloyl-CoA + NAD+ <=> 3-Oxopimeloyl-CoA + NADH + H+ (R05305, EC 1.1.1.35). Catalysed by 3-hydroxyacyl-CoA dehydrogenase: RGE_09160, RGE_24380.
* 3-Oxopimeloyl-CoA <=> Glutaryl-CoA. 3-Oxopimeloyl-CoA + CoA <=> Glutaryl-CoA + Acetyl-CoA (R05586, EC 2.3.1.16). Catalysed by acetyl-CoA acyltransferase: RGE_21080, RGE_24390, fadA.
* Biotin <=> Biotinyl-5'-AMP. ATP + Biotin <=> Diphosphate + Biotinyl-5'-AMP (R01074, EC 6.3.4.15). Catalysed by BirA family transcriptional regulator, biotin operon repressor / biotin---[acetyl-CoA-carboxylase] ligase: RGE_44740.
* Biotinyl-5'-AMP <=> Holo-[carboxylase]. Biotinyl-5'-AMP + Apo-[carboxylase] <=> AMP + Holo-[carboxylase] (R05145, EC 6.3.4.15). Catalysed by BirA family transcriptional regulator, biotin operon repressor / biotin---[acetyl-CoA-carboxylase] ligase: RGE_44740.
* (S)-Allantoin <=> (R)(-)-Allantoin (R03925, EC 5.1.99.3). Catalysed by allantoin racemase: hyuE (RGE_43630).
* Urea <=> HCO3-. Urea + 2 H2O <=> HCO3- + 2 Ammonia (R13420, EC 3.5.1.5). Catalysed by urease subunit alpha: ureC (RGE_40090); urease subunit beta: ureB (RGE_40080); urease subunit gamma: ureA (RGE_40070).
* HCO3- <=> CO2. HCO3- + H+ <=> CO2 + H2O (R10092, EC 4.2.1.1). Catalysed by carbonic anhydrase: RGE_43540; carbonic anhydrase: RGE_09430; carbonic anhydrase: RGE_14940.
* Starch <=> Dextrin. Starch <=> Dextrin + Maltose (R02112, EC 3.2.1.1). Catalysed by alpha-amylase: malS (RGE_02590), RGE_02660; maltose alpha-D-glucosyltransferase / alpha-amylase: treS (RGE_22170).
* Maltodextrin <=> Maltose. Maltodextrin + H2O <=> Maltose (R11262, EC 3.2.1.1). Catalysed by alpha-amylase: malS, RGE_02660; maltose alpha-D-glucosyltransferase / alpha-amylase: treS.
* Maltose <=> alpha,alpha-Trehalose (R01557, EC 5.4.99.16). Catalysed by maltose alpha-D-glucosyltransferase / alpha-amylase: treS.
* Maltose <=> D-Glucose. Amylose + n D-Glucose <=> n Maltose (R05196, EC 2.4.1.25). Catalysed by 4-alpha-glucanotransferase: malQ.
* Tetrahydrobiopterin <=> 4a-Hydroxytetrahydrobiopterin. L-Phenylalanine + Tetrahydrobiopterin + Oxygen <=> L-Tyrosine + 4a-Hydroxytetrahydrobiopterin (R07211, EC 1.14.16.1). Catalysed by phenylalanine-4-hydroxylase: phhA.
* 4a-Hydroxytetrahydrobiopterin <=> Dihydrobiopterin. 4a-Hydroxytetrahydrobiopterin <=> Dihydrobiopterin + H2O (R04734, EC 4.2.1.96). Catalysed by 4a-hydroxytetrahydrobiopterin dehydratase: RGE_40210.
* Tetrahydrobiopterin <=> 7,8-Dihydrobiopterin. Tetrahydrobiopterin + NADP+ <=> 7,8-Dihydrobiopterin + NADPH + H+ (R11765, EC 1.5.1.3). Catalysed by dihydrofolate reductase: folA.
* O-Acetyl-L-serine <=> S-Sulfo-L-cysteine. O-Acetyl-L-serine + Thiosulfate <=> S-Sulfo-L-cysteine + Acetate (R03132, EC 2.5.1.144). Catalysed by S-sulfo-L-cysteine synthase (O-acetyl-L-serine-dependent): cysM (RGE_34010).
* 1-Hydroxy-1,2-dihydrolycopene <=> 3,4-Dihydroanhydrorhodovibrin. 1-Hydroxy-1,2-dihydrolycopene + S-Adenosyl-L-methionine <=> 3,4-Dihydroanhydrorhodovibrin + S-Adenosyl-L-homocysteine (R07527, EC 2.1.1.210). Catalysed by demethylspheroidene O-methyltransferase: crtF.
* 3,4-Dihydroanhydrorhodovibrin <=> 3',4'-Dihydrorhodovibrin. 3,4-Dihydroanhydrorhodovibrin + H2O <=> 3',4'-Dihydrorhodovibrin (R07528, EC 4.2.1.131). Catalysed by carotenoid 1,2-hydratase: crtC.
* 3',4'-Dihydrorhodovibrin <=> 3,4,3',4'-Tetrahydrospirilloxanthin. 3',4'-Dihydrorhodovibrin + S-Adenosyl-L-methionine <=> 3,4,3',4'-Tetrahydrospirilloxanthin + S-Adenosyl-L-homocysteine (R07529, EC 2.1.1.210). Catalysed by demethylspheroidene O-methyltransferase: crtF.
* (2R)-3-Sulfolactate <=> 3-Sulfopyruvate. (2R)-3-Sulfolactate + NADP+ <=> 3-Sulfopyruvate + NADPH + H+ (R07137, EC 1.1.1.338). Catalysed by (2R)-3-sulfolactate dehydrogenase (NADP+): RGE_25200.
* (2R)-3-Sulfolactate <=> Pyruvate. (2R)-3-Sulfolactate <=> Pyruvate + HSO3- (R07633, EC 4.4.1.24). Catalysed by (2R)-sulfolactate sulfo-lyase subunit alpha: RGE_25220; (2R)-sulfolactate sulfo-lyase subunit beta: suyB (RGE_25210).
* Reduced FMN <=> Dimethylbenzimidazole. Reduced FMN + Oxygen <=> Dimethylbenzimidazole + D-Erythrose 4-phosphate + H2O (R09083, EC 1.13.11.79). Catalysed by 5,6-dimethylbenzimidazole synthase: RGE_38910.
* Reduced FMN <=> Prenylated FMNH2. Dimethylallyl phosphate + Reduced FMN <=> Prenylated FMNH2 + Orthophosphate (R11225, EC 2.5.1.129). Catalysed by flavin prenyltransferase: ubiX.
* S-(Hydroxymethyl)glutathione <=> S-Formylglutathione. S-(Hydroxymethyl)glutathione + NAD+ <=> S-Formylglutathione + NADH + H+ (R06983, EC 1.1.1.284). Catalysed by S-(hydroxymethyl)glutathione dehydrogenase / alcohol dehydrogenase: frmA.
* S-Formylglutathione <=> Formate. S-Formylglutathione + H2O <=> Formate + Glutathione (R00527, EC 3.1.2.12). Catalysed by S-formylglutathione hydrolase: fghA (RGE_11360).
* 5,6,7,8-Tetrahydromethanopterin + Formaldehyde <=> 5,10-Methylenetetrahydromethanopterin. 5,6,7,8-Tetrahydromethanopterin + Formaldehyde <=> 5,10-Methylenetetrahydromethanopterin + H2O (R08058, EC 4.2.1.147). Catalysed by 5,6,7,8-tetrahydromethanopterin hydro-lyase: fae (RGE_40280), RGE_40430.
* Molybdoenzyme molybdenum cofactor <=> Guanylyl molybdenum cofactor. Molybdoenzyme molybdenum cofactor + GTP <=> Guanylyl molybdenum cofactor + Diphosphate (R11581, EC 2.7.7.77). Catalysed by molybdenum cofactor guanylyltransferase: mobA (RGE_32690).
* Molybdoenzyme molybdenum cofactor <=> Cytidylyl molybdenum cofactor. Molybdoenzyme molybdenum cofactor + CTP <=> Cytidylyl molybdenum cofactor + Diphosphate (R11582, EC 2.7.7.76). Catalysed by molybdenum cofactor cytidylyltransferase: RGE_34490.
* 5-Oxoproline <=> L-Glutamate. ATP + 5-Oxoproline + 2 H2O <=> ADP + Orthophosphate + L-Glutamate (R00251, EC 3.5.2.9). Catalysed by 5-oxoprolinase (ATP-hydrolysing): RGE_39170.
* Propanoate <=> Propanoyl-CoA. ATP + Propanoate + CoA <=> AMP + Diphosphate + Propanoyl-CoA (R00925, EC 6.2.1.1, 6.2.1.17). Catalysed by acetyl-CoA synthetase: acsA; propionyl-CoA synthetase: prpE (RGE_32650).
* Propanoate <=> Propanoyl phosphate. ATP + Propanoate <=> ADP + Propanoyl phosphate (R01353, EC 2.7.2.1). Catalysed by acetate kinase: ackA.
* D-Tagatose 6-phosphate <=> D-Tagatose 1,6-bisphosphate. D-Tagatose 6-phosphate + ATP <=> D-Tagatose 1,6-bisphosphate + ADP (R03236, EC 2.7.1.11). Catalysed by ATP-dependent phosphofructokinase / diphosphate-dependent phosphofructokinase: RGE_07440, pfkA.
* myo-Inositol 4-phosphate <=> myo-Inositol. myo-Inositol 4-phosphate + H2O <=> myo-Inositol + Orthophosphate (R01186, EC 3.1.3.25). Catalysed by myo-inositol-1(or 4)-monophosphatase: suhB.
* 4-Aminobutyraldehyde <=> 4-Aminobutanoate. 4-Aminobutyraldehyde + NAD+ + H2O <=> 4-Aminobutanoate + NADH + H+ (R02549, EC 1.2.1.-). Catalysed by 4-guanidinobutyraldehyde dehydrogenase / NAD-dependent aldehyde dehydrogenase: aldH.
* Putrescine <=> 4-Aminobutyraldehyde. Putrescine + Pyruvate <=> 4-Aminobutyraldehyde + L-Alanine (R08714, EC 2.6.1.113). Catalysed by putrescine---pyruvate transaminase: spuC (RGE_26260).
* Spermidine <=> 1,3-Diaminopropane + 4-Aminobutyraldehyde. Spermidine + Oxygen + H2O <=> 1,3-Diaminopropane + 4-Aminobutyraldehyde + Hydrogen peroxide (R01914, EC 1.5.99.6). Catalysed by spermidine dehydrogenase: RGE_05530.
* Spermidine <=> 1,3-Diaminopropane + 4-Aminobutyraldehyde. Spermidine + Acceptor + H2O <=> 1,3-Diaminopropane + 4-Aminobutyraldehyde + Reduced acceptor (R01915, EC 1.5.99.6). Catalysed by spermidine dehydrogenase: RGE_05530.
* 5-Hydroxy-N-formylkynurenine <=> 5-Hydroxykynurenine. 5-Hydroxy-N-formylkynurenine + H2O <=> 5-Hydroxykynurenine + Formate (R04911, EC 3.5.1.9). Catalysed by arylformamidase: RGE_31070; arylformamidase: RGE_13230.
* 3,4-Dihydroxymandelaldehyde <=> 3,4-Dihydroxyphenylethyleneglycol. 3,4-Dihydroxyphenylethyleneglycol + NAD+ <=> 3,4-Dihydroxymandelaldehyde + NADH + H+ (R04880, EC 1.1.1.1). Catalysed by S-(hydroxymethyl)glutathione dehydrogenase / alcohol dehydrogenase: frmA; alcohol dehydrogenase: adhB (RGE_38410).
* Creatinine <=> N-Methylhydantoin. Creatinine + H2O <=> N-Methylhydantoin + Ammonia (R02922, EC 3.5.4.21). Catalysed by cytosine/creatinine deaminase: codA.
* L-Glutamate 5-semialdehyde <=> L-Glutamate. L-Glutamate 5-semialdehyde + NAD+ + H2O <=> L-Glutamate + NADH + H+ (R00245, EC 1.2.1.88). Catalysed by RHH-type transcriptional regulator, proline utilization regulon repressor / proline dehydrogenase / delta 1-pyrroline-5-carboxylate dehydrogenase: putA.
* 3'-Phosphoadenylyl sulfate <=> Adenylyl sulfate. 3'-Phosphoadenylyl sulfate + H2O <=> Adenylyl sulfate + Orthophosphate (R00508, EC 3.1.3.7). Catalysed by 3'(2'), 5'-bisphosphate nucleotidase: cysQ (RGE_31250).
* UDP-L-arabinose <=> UDP-L-arabinofuranose (R09009, EC 5.4.99.9). Catalysed by UDP-galactopyranose mutase: glf.
* sn-Glycerol 3-phosphate <=> Glycerone phosphate. sn-Glycerol 3-phosphate + NAD+ <=> Glycerone phosphate + NADH + H+ (R00842, EC 1.1.1.94). Catalysed by glycerol-3-phosphate dehydrogenase (NAD(P)+): gpsA (RGE_41910).
* sn-Glycerol 3-phosphate <=> Glycerone phosphate. sn-Glycerol 3-phosphate + NADP+ <=> Glycerone phosphate + NADPH + H+ (R00844, EC 1.1.1.94). Catalysed by glycerol-3-phosphate dehydrogenase (NAD(P)+): gpsA.
* sn-Glycerol 3-phosphate <=> Glycerol. ATP + Glycerol <=> ADP + sn-Glycerol 3-phosphate (R00847, EC 2.7.1.30). Catalysed by glycerol kinase: glpK (RGE_01930).
* sn-Glycerol 3-phosphate <=> Glycerone phosphate. sn-Glycerol 3-phosphate + FAD <=> Glycerone phosphate + FADH2 (R00848, EC 1.1.5.3). Catalysed by glycerol-3-phosphate dehydrogenase: glpD (RGE_02320).
* sn-Glycerol 3-phosphate <=> 1-Acyl-sn-glycerol 3-phosphate. Acyl phosphate + sn-Glycerol 3-phosphate <=> 1-Acyl-sn-glycerol 3-phosphate + Orthophosphate (R12241, EC 2.3.1.275). Catalysed by acyl phosphate:glycerol-3-phosphate acyltransferase: RGE_18580.
* 1-Organyl-2-lyso-sn-glycero-3-phosphocholine <=> 1-Radyl-2-acyl-sn-glycero-3-phosphocholine. 1-Radyl-2-acyl-sn-glycero-3-phosphocholine + H2O <=> 1-Organyl-2-lyso-sn-glycero-3-phosphocholine + Carboxylate (R07387, EC 3.1.1.4). Catalysed by phospholipase A1/A2: pldA.
* 1,2-Diacyl-sn-glycerol <=> Phosphatidate. ATP + 1,2-Diacyl-sn-glycerol <=> ADP + Phosphatidate (R02240, EC 2.7.1.107). Catalysed by diacylglycerol kinase (ATP): dgkA (RGE_28120).
* 3-(Methylthio)propanoate <=> 1,2-Dihydroxy-5-(methylthio)pent-1-en-3-one. 1,2-Dihydroxy-5-(methylthio)pent-1-en-3-one + Oxygen <=> 3-(Methylthio)propanoate + Formate + CO (R07363, EC 1.13.11.53). Catalysed by 1,2-dihydroxy-3-keto-5-methylthiopentene dioxygenase: mtnD.
* Phytic acid <=> D-myo-Inositol 1,2,4,5,6-pentakisphosphate. Phytic acid + H2O <=> D-myo-Inositol 1,2,4,5,6-pentakisphosphate + Orthophosphate (R03371, EC 3.1.3.8). Catalysed by 3-phytase: RGE_30120.
* 5-Dehydro-4-deoxy-D-glucuronate <=> (4S)-4,6-Dihydroxy-2,5-dioxohexanoate (R04383, EC 5.3.1.17). Catalysed by 4-deoxy-L-threo-5-hexosulose-uronate ketol-isomerase: kduI (RGE_05460).
* Ethanolamine <=> Acetaldehyde. Ethanolamine <=> Acetaldehyde + Ammonia (R00749, EC 4.3.1.7). Catalysed by ethanolamine ammonia-lyase large subunit: eutB (RGE_45410); ethanolamine ammonia-lyase small subunit: eutC (RGE_45420).
* CDP-diacylglycerol <=> Phosphatidylglycerophosphate. CDP-diacylglycerol + sn-Glycerol 3-phosphate <=> CMP + Phosphatidylglycerophosphate (R01801, EC 2.7.8.5). Catalysed by CDP-diacylglycerol---glycerol-3-phosphate 3-phosphatidyltransferase: pgsA (RGE_16240).
* Phosphatidylglycerophosphate <=> Phosphatidylglycerol. Phosphatidylglycerophosphate + H2O <=> Phosphatidylglycerol + Orthophosphate (R02029, EC 3.1.3.27). Catalysed by phosphatidylglycerophosphatase A: pgpA (RGE_45210).
* Cardiolipin <=> Phosphatidylglycerol. 2 Phosphatidylglycerol <=> Cardiolipin + Glycerol (R07390, EC 2.7.8.-). Catalysed by cardiolipin synthase A/B: ybhO (RGE_03770), cls (RGE_10990), cls (RGE_25110), cls (RGE_28570).
* D-Glucose 6-phosphate <=> D-Glucose. ATP + D-Glucose <=> ADP + D-Glucose 6-phosphate (R00299, EC 2.7.1.2). Catalysed by glucokinase: RGE_02550, glk.
* D-Glucose 6-phosphate <=> D-Fructose 6-phosphate (R00771, EC 5.3.1.9). Catalysed by glucose-6-phosphate isomerase: pgi.
* D-Ornithine <=> 5-Amino-2-oxopentanoic acid. D-Ornithine + 2-Oxo acid <=> 5-Amino-2-oxopentanoic acid + D-Amino acid (R02459, EC 2.6.1.21). Catalysed by D-alanine transaminase: RGE_44090.
* Glutathione <=> Cys-Gly. Glutathione + H2O <=> Cys-Gly + L-Glutamate (R00494, EC 3.4.19.13). Catalysed by gamma-glutamyltranspeptidase / glutathione hydrolase: acyI (RGE_21730), ggt (RGE_37500).
* Cys-Gly <=> Glycine + L-Cysteine. Cys-Gly + H2O <=> L-Cysteine + Glycine (R00899, EC 3.4.11.1, 3.4.11.2). Catalysed by leucyl aminopeptidase: RGE_18260, pepA (RGE_29140); aminopeptidase N: pepN (RGE_18470).
* Glutathione <=> (5-L-Glutamyl)-L-amino acid. Glutathione + L-Amino acid <=> Cys-Gly + (5-L-Glutamyl)-L-amino acid (R01262, EC 2.3.2.2). Catalysed by gamma-glutamyltranspeptidase / glutathione hydrolase: acyI, ggt.
* Glutathione <=> R-S-Glutathione. RX + Glutathione <=> Halide + R-S-Glutathione (R03522, EC 2.5.1.18). Catalysed by glutathione S-transferase: RGE_04890, RGE_12120, RGE_16060.
* R-S-Glutathione <=> R-S-Cysteinylglycine. R-S-Glutathione + H2O <=> R-S-Cysteinylglycine + L-Glutamate (R03916, EC 2.3.2.2). Catalysed by gamma-glutamyltranspeptidase / glutathione hydrolase: acyI, ggt.
* R-S-Cysteinylglycine <=> S-Substituted L-cysteine. R-S-Cysteinylglycine + H2O <=> S-Substituted L-cysteine + Glycine (R04951, EC 3.4.11.1, 3.4.11.2). Catalysed by leucyl aminopeptidase: RGE_18260, pepA; aminopeptidase N: pepN.
* Glutathione <=> 5-Oxoproline + Cys-Gly. Glutathione <=> Cys-Gly + 5-Oxoproline (R11861, EC 4.3.2.7). Catalysed by glutathione-specific gamma-glutamylcyclotransferase: RGE_34480.

This pathway is Metabolic pathways - Rubrivivax gelatinosus.
KEGG pathway rge01100
